Pathway: Nitrogen cycle - Haemophilus influenzae 10810 (serotype b)
KEGG pathway hiu01310
Organism: Haemophilus influenzae 10810 (serotype b) (Prokaryotes > Bacteria > other Gammaproteobacteria > Haemophilus)
Genes are placed on KEGG's reference pathway by orthology. The organism may not use every step.
Class: Pathway map

This map is essentially the same as map00910 Nitrogen metabolism, but an emphasis here is how chemical compounds are transformed as a biogeochemical cycle and how different microorganisms are involved in specific transformation processes represented by KEGG module M numbers. They include: nitrogen fixation of converting atmospheric nitrogen to ammonia by diazotrophs, such as Rhizobium and Klebsiella, nitrification or oxidation of ammonia to nitrite and nitrate by denitrifying bacteria, such as Nitrosospira, denitrification or reduction of nitrate ultimately to molecular nitrogen by denitrifying bacteria, such as Pseudomonas, dissimilatory nitrate reduction from nitrate to ammonia by many bacteria including Enterobacteria, and annamox or anaerobic ammonium oxidation for conversion of nitrite and ammonium ion directly to molecular nitrogen by certain Planctomycetota. In the nitrogen cycle, eukaryotes are involved only in the energy-consuming assimilatory nitrate reduction. More details of organism groups responsible for each transformation step can be viewed from Taxonomy mapping.

## Dissimilatory nitrate reduction, nitrate => ammonia (module M00530, partly present)
Step 1: Nitrate => Nitrite. Nitrite + Acceptor + H2O <=> Nitrate + Reduced acceptor (R00798, EC 1.7.99.-). Catalysed by nitrate reductase (cytochrome): HIB_04580; nitrate reductase (cytochrome), electron transfer subunit: HIB_04610. Alternatively: 2 Ferrocytochrome + Nitrate <=> 2 Ferricytochrome + Nitrite + H2O (R03071, EC 1.9.6.1). Catalysed by nitrate reductase (cytochrome): HIB_04580.
Step 2: Nitrite => Ammonia. Ammonia + 2 H2O + 6 Ferricytochrome c <=> Nitrite + 6 Ferrocytochrome c + 6 H+ (R05712, EC 1.7.2.2). Catalysed by nitrite reductase (cytochrome c-552): HIB_12280.
